P1_B11 (Mvgnu/glyclact): Glyoxylate Metabolism
Organism: an organism or community that the file does not name
4 reactions and 3 genes.
The model file names no subsystems; reactions are grouped by the subsystem or pathway that their identifiers have in BiGG, VMH, KEGG or MetaCyc, so a group may be only a fragment of its pathway.

reaction | equation | compartment | EC | gene rule | PMID
Dehydroglycine Hydratase | Dehydroglycine + H2O + H+ -> Glyoxylate + Ammonium | cytosol | - | none (spontaneous) | -
Glycolate dehydrogenase (NAD) | Glyoxylate + H+ + Nicotinamide adenine dinucleotide - reduced -> Glycolate + Nicotinamide adenine dinucleotide | cytosol | 1.1.1.26, 1.1.1.29, 1.1.1.79 | MHIAMECG_00436 or MHIAMECG_00865 | -
Glycolate dehydrogenase (NADP) | Glyoxylate + H+ + Nicotinamide adenine dinucleotide phosphate - reduced -> Glycolate + Nicotinamide adenine dinucleotide phosphate | cytosol | 1.1.1.79 | MHIAMECG_00865 | -
Glycerate kinase | ATP + (R)-Glycerate -> 3-Phospho-D-glycerate + ADP + H+ | cytosol | 2.7.1.31 | MHIAMECG_04356 | -